A KEGG organism pathway
Organism: Corynebacterium diphtheriae NCTC 13129 (Prokaryotes > Bacteria > Actinomycetota > Corynebacterium)
Projected from a reference pathway through KEGG orthologs, so not all of it need apply to this organism.

## Reaction sequence 1
1) Cob(II)yrinate a,c diamide => Adenosyl cobyrinate a,c diamide. 2 ATP + 2 Cob(II)yrinate a,c diamide + [Reduced NADPH---hemoprotein reductase] <=> 2 Triphosphate + 2 Adenosyl cobyrinate a,c diamide + [Oxidized NADPH---hemoprotein reductase] (R12184, EC 2.5.1.17). Catalysed by cob(I)alamin adenosyltransferase: DIP1888; cob(I)alamin adenosyltransferase: DIP1489.
2) Adenosyl cobyrinate a,c diamide => Adenosyl cobyrinate hexaamide. Adenosyl cobyrinate a,c diamide + 4 L-Glutamine + 4 ATP + 4 H2O <=> Adenosyl cobyrinate hexaamide + 4 L-Glutamate + 4 Orthophosphate + 4 ADP (R05225, EC 6.3.5.10). Catalysed by adenosylcobyric acid synthase: cobQ (DIP1495).
3) Adenosyl cobyrinate hexaamide => Adenosyl cobinamide. ATP + Adenosyl cobyrinate hexaamide + (R)-1-Aminopropan-2-ol <=> ADP + Orthophosphate + Adenosyl cobinamide (R07302, EC 6.3.1.10). Catalysed by adenosylcobinamide-phosphate synthase: DIP1685.
4) Adenosyl cobinamide => Adenosyl cobinamide phosphate. Adenosyl cobinamide + ATP <=> Adenosyl cobinamide phosphate + ADP (R05221, EC 2.7.1.156). Catalysed by adenosylcobinamide kinase / adenosylcobinamide-phosphate guanylyltransferase: cobU (DIP1633). Alternatively: Adenosyl cobinamide + GTP <=> Adenosyl cobinamide phosphate + GDP (R06558, EC 2.7.1.156). Catalysed by adenosylcobinamide kinase / adenosylcobinamide-phosphate guanylyltransferase: cobU.
Alternative to steps 3-4: Adenosyl cobyrinate hexaamide => Adenosyl cobinamide phosphate. Adenosyl cobyrinate hexaamide + D-1-Aminopropan-2-ol O-phosphate + ATP <=> Adenosyl cobinamide phosphate + ADP + Orthophosphate (R06529, EC 6.3.1.10). Catalysed by adenosylcobinamide-phosphate synthase: DIP1685.
5) Adenosyl cobinamide phosphate => Adenosine-GDP-cobinamide. Adenosyl cobinamide phosphate + GTP <=> Adenosine-GDP-cobinamide + Diphosphate (R05222, EC 2.7.7.62). Catalysed by adenosylcobinamide kinase / adenosylcobinamide-phosphate guanylyltransferase: cobU.
6) New starting compound: Dimethylbenzimidazole => N1-(5-Phospho-alpha-D-ribosyl)-5,6-dimethylbenzimidazole. Nicotinate D-ribonucleotide + Dimethylbenzimidazole <=> Nicotinate + N1-(5-Phospho-alpha-D-ribosyl)-5,6-dimethylbenzimidazole + H+ (R04148, EC 2.4.2.21). Catalysed by nicotinate-nucleotide--dimethylbenzimidazole phosphoribosyltransferase: cobT (DIP1634).
7) N1-(5-Phospho-alpha-D-ribosyl)-5,6-dimethylbenzimidazole => alpha-Ribazole. N1-(5-Phospho-alpha-D-ribosyl)-5,6-dimethylbenzimidazole + H2O <=> alpha-Ribazole + Orthophosphate (R04594, EC 3.1.3.73). Catalysed by ribonuclease H / adenosylcobalamin/alpha-ribazole phosphatase: DIP1678.
8) Adenosine-GDP-cobinamide + alpha-Ribazole => Cobamide coenzyme. Cobamide coenzyme + GMP <=> Adenosine-GDP-cobinamide + alpha-Ribazole (R05223, EC 2.7.8.26). Catalysed by adenosylcobinamide-GDP ribazoletransferase: DIP1635.

## Reaction sequence 2
1) L-Glutamyl-tRNA(Glu) => (S)-4-Amino-5-oxopentanoate. L-Glutamyl-tRNA(Glu) + NADPH + H+ <=> (S)-4-Amino-5-oxopentanoate + tRNA(Glu) + NADP+ (R04109, EC 1.2.1.70). Catalysed by glutamyl-tRNA reductase: DIP0400.
2) (S)-4-Amino-5-oxopentanoate => 5-Aminolevulinate. 5-Aminolevulinate <=> (S)-4-Amino-5-oxopentanoate (R02272, EC 5.4.3.8). Catalysed by glutamate-1-semialdehyde 2,1-aminomutase: hemL (DIP0409).
3) 5-Aminolevulinate => Porphobilinogen. 2 5-Aminolevulinate <=> Porphobilinogen + 2 H2O (R00036, EC 4.2.1.24). Catalysed by porphobilinogen synthase: hemB (DIP0403).
4) Porphobilinogen => Hydroxymethylbilane. 4 Porphobilinogen + H2O <=> Hydroxymethylbilane + 4 Ammonia (R00084, EC 2.5.1.61). Catalysed by hydroxymethylbilane synthase: hemC (DIP0401).
5) Hydroxymethylbilane => Uroporphyrinogen III. Hydroxymethylbilane <=> Uroporphyrinogen III + H2O (R03165, EC 4.2.1.75). Catalysed by uroporphyrinogen III methyltransferase / synthase: DIP0402.
6) Uroporphyrinogen III => Coproporphyrinogen III. Uroporphyrinogen III <=> Coproporphyrinogen III + 4 CO2 (R03197, EC 4.1.1.37). Catalysed by uroporphyrinogen decarboxylase: hemE (DIP0407).
7) Coproporphyrinogen III => Coproporphyrin III. Coproporphyrinogen III + 3 Oxygen <=> Coproporphyrin III + 3 Hydrogen peroxide (R04178, EC 1.3.3.15). Catalysed by protoporphyrinogen/coproporphyrinogen III oxidase: hemG (DIP0408).
8) Coproporphyrin III => Fe-coproporphyrin III. Fe-coproporphyrin III + 2 H+ <=> Coproporphyrin III + Fe2+ (R11329, EC 4.99.1.9). Catalysed by protoporphyrin/coproporphyrin ferrochelatase: DIP1280.
9) Fe-coproporphyrin III => Heme. Fe-coproporphyrin III + 2 Hydrogen peroxide <=> Heme + 2 CO2 + 4 H2O (R11522, EC 1.3.98.5). Catalysed by hydrogen peroxide-dependent heme synthase: DIP1394.

## Reaction sequence 3
1) Uroporphyrinogen III => Precorrin 2. 2 S-Adenosyl-L-methionine + Uroporphyrinogen III <=> 2 S-Adenosyl-L-homocysteine + Precorrin 2 (R03194, EC 2.1.1.107). Catalysed by uroporphyrin-III C-methyltransferase: DIP1484; uroporphyrinogen III methyltransferase / synthase: DIP0402.
2) Precorrin 2 => Precorrin 3A. S-Adenosyl-L-methionine + Precorrin 2 <=> S-Adenosyl-L-homocysteine + Precorrin 3A + H+ (R03948, EC 2.1.1.130). Catalysed by precorrin-2 C20-methyltransferase / precorrin-3B C17-methyltransferase: cobIJ (DIP1233).
3) Precorrin 3A => Precorrin 3B. Precorrin 3A + Oxygen + NADH + H+ <=> Precorrin 3B + NAD+ + H2O (R05217, EC 1.14.13.83). Catalysed by precorrin-3B synthase: DIP1231.
4) Precorrin 3B => Precorrin 4. S-Adenosyl-L-methionine + Precorrin 3B <=> S-Adenosyl-L-homocysteine + Precorrin 4 (R05180, EC 2.1.1.131). Catalysed by precorrin-2 C20-methyltransferase / precorrin-3B C17-methyltransferase: cobIJ.
5) Precorrin 4 => Precorrin 5. S-Adenosyl-L-methionine + Precorrin 4 <=> S-Adenosyl-L-homocysteine + Precorrin 5 (R05181, EC 2.1.1.133). Catalysed by precorrin-4/cobalt-precorrin-4 C11-methyltransferase: cobM (DIP1235).
6) Precorrin 5 => Precorrin 6X. Precorrin 6X + Acetate + S-Adenosyl-L-homocysteine <=> Precorrin 5 + S-Adenosyl-L-methionine + H2O (R05219, EC 2.1.1.152). Catalysed by precorrin-6A synthase: DIP0822.
7) Precorrin 6X => Precorrin 6Y. Precorrin 6Y + NADP+ <=> Precorrin 6X + NADPH + H+ (R05150, EC 1.3.1.54). Catalysed by precorrin-6A/cobalt-precorrin-6A reductase: cobK (DIP1234).
8) Precorrin 6Y => Precorrin 8X. 2 S-Adenosyl-L-methionine + Precorrin 6Y <=> 2 S-Adenosyl-L-homocysteine + Precorrin 8X + CO2 (R05149, EC 2.1.1.132). Catalysed by precorrin-6B C5,15-methyltransferase / cobalt-precorrin-6B C5,C15-methyltransferase: DIP1236.
9) Precorrin 8X <=> Hydrogenobyrinate (R05177, EC 5.4.99.61). Catalysed by precorrin-8X/cobalt-precorrin-8 methylmutase: cobH (DIP1232).
10) Hydrogenobyrinate => Hydrogenobyrinate a,c diamide. Hydrogenobyrinate + 2 L-Glutamine + 2 ATP + 2 H2O <=> Hydrogenobyrinate a,c diamide + 2 Orthophosphate + 2 L-Glutamate + 2 ADP (R05224, EC 6.3.5.9). Catalysed by cobyrinic acid a,c-diamide synthase: DIP1488.
11) Hydrogenobyrinate a,c diamide => Cob(II)yrinate a,c diamide. Hydrogenobyrinate a,c diamide + Cobalt ion + ATP + H2O <=> Cob(II)yrinate a,c diamide + Orthophosphate + ADP + H+ (R05227, EC 6.6.1.2). Catalysed by cobaltochelatase CobN: cobN (DIP1229).

## Reaction sequence 4 (genes listed for only part of it)
1) L-Glutamate => L-Glutamyl-tRNA(Glu). tRNA(Glu) + L-Glutamate + ATP <=> L-Glutamyl-tRNA(Glu) + Diphosphate + AMP (R05578, EC 6.1.1.17). Catalysed by glutamyl-tRNA synthetase: DIP0252, gltX (DIP1115).
2) L-Glutamyl-tRNA(Glu) => (S)-4-Amino-5-oxopentanoate. Reaction R04109 (DIP0400), as in step 1 of reaction sequence 2.
3) (S)-4-Amino-5-oxopentanoate => 5-Aminolevulinate. Reaction R02272 (hemL), as in step 2 of reaction sequence 2.
4) 5-Aminolevulinate => Porphobilinogen. Reaction R00036 (hemB), as in step 3 of reaction sequence 2.
5) Porphobilinogen => Hydroxymethylbilane. Reaction R00084 (hemC), as in step 4 of reaction sequence 2.
6) Hydroxymethylbilane => Uroporphyrinogen III. Reaction R03165 (DIP0402), as in step 5 of reaction sequence 2.
7) Uroporphyrinogen III => Coproporphyrinogen III. Reaction R03197 (hemE), as in step 6 of reaction sequence 2.
8) Coproporphyrinogen III => Protoporphyrinogen IX. Reaction R03220 or R06895. No gene is listed for this step.
9) Protoporphyrinogen IX => Protoporphyrin. Protoporphyrinogen IX + 3 Oxygen <=> Protoporphyrin + 3 Hydrogen peroxide (R03222, EC 1.3.3.4). Catalysed by protoporphyrinogen/coproporphyrinogen III oxidase: hemG.
10) Protoporphyrin => Heme. Protoporphyrin + Fe2+ <=> Heme + 2 H+ (R00310, EC 4.98.1.1). Catalysed by protoporphyrin/coproporphyrin ferrochelatase: DIP1280.

## Further reactions
Cobalt-sirohydrochlorin => Cobalt-factor III. Cobalt-sirohydrochlorin + S-Adenosyl-L-methionine <=> Cobalt-factor III + S-Adenosyl-L-homocysteine (R05808, EC 2.1.1.151). Catalysed by precorrin-2 C20-methyltransferase / precorrin-3B C17-methyltransferase: cobIJ.
Cobalt-precorrin 4 => Cobalt-precorrin 5A. Cobalt-precorrin 4 + S-Adenosyl-L-methionine <=> Cobalt-precorrin 5A + S-Adenosyl-L-homocysteine (R05810, EC 2.1.1.271). Catalysed by precorrin-4/cobalt-precorrin-4 C11-methyltransferase: cobM.
Cobalt-precorrin 6 => Cobalt-dihydro-precorrin 6. Cobalt-precorrin 6 + NADH + H+ <=> Cobalt-dihydro-precorrin 6 + NAD+ (R05812, EC 1.3.1.106). Catalysed by precorrin-6A/cobalt-precorrin-6A reductase: cobK.
Cobalt-dihydro-precorrin 6 => Cobalt-precorrin 7. Cobalt-dihydro-precorrin 6 + S-Adenosyl-L-methionine <=> Cobalt-precorrin 7 + S-Adenosyl-L-homocysteine + CO2 (R07774, EC 2.1.1.196). Catalysed by precorrin-6B C5,15-methyltransferase / cobalt-precorrin-6B C5,C15-methyltransferase: DIP1236.
Cobalt-precorrin 7 => Cobalt-precorrin 8. Cobalt-precorrin 7 + S-Adenosyl-L-methionine <=> Cobalt-precorrin 8 + S-Adenosyl-L-homocysteine (R07775, EC 2.1.1.289). Catalysed by precorrin-6B C5,15-methyltransferase / cobalt-precorrin-6B C5,C15-methyltransferase: DIP1236.
Cobalt-precorrin 8 <=> Cobyrinate (R05814, EC 5.4.99.60). Catalysed by precorrin-8X/cobalt-precorrin-8 methylmutase: cobH.
Cobyrinate => Cob(II)yrinate a,c diamide. Cobyrinate + 2 L-Glutamine + 2 ATP + 2 H2O <=> Cob(II)yrinate a,c diamide + 2 L-Glutamate + 2 ADP + 2 Orthophosphate (R05815, EC 6.3.5.11). Catalysed by cobyrinic acid a,c-diamide synthase: DIP1488.
Fe-coproporphyrin III => Heme. Fe-coproporphyrin III + 2 S-Adenosyl-L-methionine <=> Heme + 2 CO2 + 2 5'-Deoxyadenosine + 2 L-Methionine (R12002, EC 1.3.98.6). Catalysed by AdoMet-dependent heme synthase: DIP1153.
Cob(I)yrinate a,c diamide => Adenosyl cobyrinate a,c diamide. Cob(I)yrinate a,c diamide + ATP <=> Adenosyl cobyrinate a,c diamide + Triphosphate (R05220, EC 2.5.1.17). Catalysed by cob(I)alamin adenosyltransferase: DIP1888; cob(I)alamin adenosyltransferase: DIP1489.
Uroporphyrinogen I => Coproporphyrinogen I. Uroporphyrinogen I <=> Coproporphyrinogen I + 4 CO2 (R04972, EC 4.1.1.37). Catalysed by uroporphyrinogen decarboxylase: hemE.
Fe2+ => Fe3+. Oxygen + 4 Fe2+ + 4 H+ <=> 4 Fe3+ + 2 H2O (R00078, EC 1.16.3.1). Catalysed by multicopper oxidase: DIP0067.
Heme => Heme O. Heme + H2O + trans,trans-Farnesyl diphosphate <=> Heme O + Diphosphate (R07411, EC 2.5.1.141). Catalysed by heme o synthase: DIP1301.
Heme O => Heme A. Heme O + H2O + 2 Acceptor <=> Heme A + 2 Reduced acceptor (R07412, EC 1.17.99.9). Catalysed by heme a synthase: DIP1300.
Heme => Biliverdin + Fe2+. Heme + 6 Reduced ferredoxin + 3 Oxygen + 6 H+ <=> Biliverdin + Fe2+ + CO + 6 Oxidized ferredoxin + 3 H2O (R11579, EC 1.14.15.20). Catalysed by heme oxygenase (biliverdin-producing, ferredoxin): hmuO (DIP1669).
Cob(I)alamin => Cobamide coenzyme. ATP + Cob(I)alamin <=> Triphosphate + Cobamide coenzyme (R01492, EC 2.5.1.17). Catalysed by cob(I)alamin adenosyltransferase: DIP1888; cob(I)alamin adenosyltransferase: DIP1489.
Cobinamide => Adenosyl cobinamide. ATP + Cobinamide <=> Triphosphate + Adenosyl cobinamide (R07268, EC 2.5.1.17). Catalysed by cob(I)alamin adenosyltransferase: DIP1888; cob(I)alamin adenosyltransferase: DIP1489.

Name of this pathway: Porphyrin metabolism - Corynebacterium diphtheriae NCTC 13129
KEGG pathway cdi00860
Class: Metabolism > Metabolism of cofactors and vitamins

## Modules complete in this genome
Cobalamin biosynthesis, cobyrinate a,c-diamide => cobalamin (M00122)
Heme biosynthesis, bacteria, glutamyl-tRNA => coproporphyrin III => heme (M00926)
